Fatty Acid Metabolism in an organism or community that the file does not name
Subsystem of SRR9205619.asm1 (Gibbons-Lab/2021_microbiome_course_data), a genome-scale metabolic model of an organism or community that the file does not name. It holds 122 reactions and 14 genes.
The model file names no subsystems; reactions are grouped by the subsystem or pathway that their identifiers have in BiGG, VMH, KEGG or MetaCyc, so a group may be only a fragment of its pathway.

1. 3R 3 Hydroxypentanoyl CoA reductase
   3-Hydroxypentoyl-CoA + NADP+ → 3 Oxopentanoyl CoA + H+ + NADPH  (cytosol)
   Genes: k141_1218_4

2. 3 Oxopentanoyl CoA thiolase
   3 Oxopentanoyl CoA + CoA → Acetyl-CoA + Propanoyl-CoA  (cytosol)
   Genes: k141_2028_1

3. Fatty acid synthase  n C80   lumped reaction, EC 2.3.1.85
   Acetyl-CoA + 8 H+ + 3 Malonyl CoA + 6 NADPH → 3 CO2 + 4 CoA + 2 H2O + 6 NADP+ + Octanoate (n-C8:0)  (cytosol)
   Genes: k141_1754_59

4. Fatty acid synthase  n C100, EC 2.3.1.85
   3 H+ + Malonyl CoA + 2 NADPH + Octanoate (n-C8:0) → CO2 + CoA + Decanoate (n-C10:0) + H2O + 2 NADP+  (cytosol)
   Genes: k141_1754_59

5. Fatty acid synthase  n C120, EC 2.3.1.85
   Decanoate (n-C10:0) + 3 H+ + Malonyl CoA + 2 NADPH → CO2 + CoA + Dodecanoate (n-C12:0) + H2O + 2 NADP+  (cytosol)
   Genes: k141_1754_59

6. Fatty acid synthase  n C140, EC 2.3.1.85
   Dodecanoate (n-C12:0) + 3 H+ + Malonyl CoA + 2 NADPH → CO2 + CoA + H2O + 2 NADP+ + Tetradecanoate (n-C14:0)  (cytosol)
   Genes: k141_1754_59 or k141_216_18

7. Fatty acid oxidation (tetradecanoate)
   ATP + 7 CoA + 6 FAD + 6 H2O + 6 NAD+ + Tetradecanoate (n-C14:0) → 7 Acetyl-CoA + AMP + 6 FADH2 + 6 H+ + 6 NADH + Diphosphate  (cytosol)
   Genes: k141_1218_4

8. Fatty acid synthase  n C160, EC 2.3.1.85
   3 H+ + Malonyl CoA + 2 NADPH + Tetradecanoate (n-C14:0) → CO2 + CoA + H2O + Hexadecanoate (n-C16:0) + 2 NADP+  (cytosol)
   Genes: k141_1754_59

9. Fatty acid oxidation (n-C16:0)
   ATP + 8 CoA + 7 FAD + 7 H2O + Hexadecanoate (n-C16:0) + 7 NAD+ → 8 Acetyl-CoA + AMP + 7 FADH2 + 7 H+ + 7 NADH + Diphosphate  (cytosol)
   Genes: k141_1218_4

10. Fatty acid synthase  n C180, EC 2.3.1.85
   3 H+ + Hexadecanoate (n-C16:0) + Malonyl CoA + 2 NADPH → CO2 + CoA + H2O + 2 NADP+ + Octadecanoate (n-C18:0)  (cytosol)
   Genes: k141_1754_59

11. Fatty acid oxidation (octadecanoate)
   ATP + 9 CoA + 8 FAD + 8 H2O + 8 NAD+ + Octadecanoate (n-C18:0) → 9 Acetyl-CoA + AMP + 8 FADH2 + 8 H+ + 8 NADH + Diphosphate  (cytosol)
   Genes: k141_1218_4

12. Fatty acid synthase  n C181
   4 H+ + Hexadecanoate (n-C16:0) + Malonyl CoA + 3 NADPH + O2 → CO2 + CoA + 3 H2O + 3 NADP+ + Octadecenoate (n-C18:1)  (cytosol)
   Genes: k141_1754_59

13. FAO10
   ATP + 9 CoA + 7 FAD + 8 H2O + 8 NAD+ + Octadecenoate (n-C18:1) → 9 Acetyl-CoA + AMP + 7 FADH2 + 8 H+ + 8 NADH + Diphosphate  (cytosol)
   Genes: k141_1218_4

14. Fatty acid synthase  n C161
   4 H+ + Malonyl CoA + 3 NADPH + O2 + Tetradecanoate (n-C14:0) → CO2 + CoA + 3 H2O + Hexadecenoate (n-C16:1) + 3 NADP+  (cytosol)
   Genes: k141_1754_59

15. FAO11
   ATP + 8 CoA + 6 FAD + 7 H2O + Hexadecenoate (n-C16:1) + 7 NAD+ → 8 Acetyl-CoA + AMP + 6 FADH2 + 7 H+ + 7 NADH + Diphosphate  (cytosol)
   Genes: k141_1218_4

16. Long-Chain-Fatty-Acid Coenzyme A Ligase
   ATP + CoA + Dodecanoate (n-C12:0) → AMP + Dodecanoyl-CoA (n-C12:0CoA) + Diphosphate  (cytosol)
   Genes: k141_1163_28 or k141_2606_73 or k141_2917_230

17. Acyl CoA dehydrogenase  acyl CoA dehydrogenase  oleicyl CoA   C181d9
   FAD + Octadecenoyl-CoA (n-C18:1CoA) ⇌ FADH2 + Trans cis octadeca 2 9 dienoyl CoA  (cytosol)

18. 3 hydroxyacyl CoA dehydratase  3 hydroxy  9Z  octadecenyl CoA
   S 3 hydroxy 9Z octadecenyl CoA ⇌ H2O + Trans cis octadeca 2 9 dienoyl CoA  (cytosol)
   Genes: k141_1218_4 or k141_2362_2

19. 3 hydroxyacyl CoA dehydratase  3 hydroxy 6 acetylthiohexanoyl CoA
   6 acetylthiohex 2 enoyl CoA + H2O ⇌ 3 Hydroxy 6 acetylthiohexanoyl CoA  (cytosol)
   Genes: k141_1218_4 or k141_2362_2

20. 3 hydroxyacyl CoA dehydrogenase  3 oxo 6acetylthiohexanoyl CoA
   3 Hydroxy 6 acetylthiohexanoyl CoA + NAD+ → 3 Oxo 6 acetylthiohexanoyl CoA + H+ + NADH  (cytosol)
   Genes: k141_1218_4

21. 3 hydroxyacyl CoA dehydratase  3 hydroxy  11Z  octadecenyl CoA
   3 hydroxy 11Z octadecenyl CoA ⇌ H2O + Trans cis octadeca 2 11 dienoyl CoA  (cytosol)
   Genes: k141_1218_4 or k141_2362_2

22. Acyl CoA dehydrogenase  vaccenyl CoA
   FAD + Vaccenyl coenzyme A ⇌ FADH2 + Trans cis octadeca 2 11 dienoyl CoA  (cytosol)

23. 3 hydroxyacyl CoA dehydratase  3 hydroxy  9Z  hexadecenyl CoA
   S 3 hydroxy 9Z hexadecenyl CoA ⇌ H2O + (E)-hexadec-2-enoyl-CoA  (cytosol)
   Genes: k141_1218_4 or k141_2362_2

24. Acyl CoA dehydrogenase  cis hexadec 9 enoyl CoA
   FAD + Hexadecenoyl-CoA (n-C16:1CoA) ⇌ FADH2 + (E)-hexadec-2-enoyl-CoA  (cytosol)

25. 3 hydroxyacyl CoA dehydratase  3 hydroxy  7Z  tetradecenyl CoA
   S 3 hydroxy 7Z tetradecenyl CoA ⇌ H2O + Trans cis tetradeca 2 7 dienoyl CoA  (cytosol)
   Genes: k141_1218_4 or k141_2362_2

26. Acyl CoA dehydrogenase  cis tetradec 7 enoyl CoA
   FAD + Tetradecenoyl-CoA (n-C14:1CoA) ⇌ FADH2 + Trans cis tetradeca 2 7 dienoyl CoA  (cytosol)

27. 3 hydroxyacyl CoA dehydratase  3 hydroxy  5Z  dodedecenyl CoA
   S 3 hydroxy 5Z dodedecenyl CoA ⇌ Trans cis dodedeca 2 5 dienoyl CoA + H2O  (cytosol)
   Genes: k141_1218_4 or k141_2362_2

28. Acyl CoA dehydrogenase  cis dodedec 5 enoyl CoA  C121d5
   Cis dodedec 5 enoyl CoA + FAD + H+ ⇌ Trans cis dodedeca 2 5 dienoyl CoA + FADH2  (cytosol)

29. 3 hydroxyacyl CoA dehydratase  3 hydroxy  7Z  hexadecenyl CoA
   S 3 hydroxy 7Z hexadecenyl CoA ⇌ H2O + Trans cis hexadeca 2 7 dienoyl CoA  (cytosol)
   Genes: k141_1218_4 or k141_2362_2

30. Acyl CoA dehydrogenase  cis hexadec 7 enoyl CoA
   FAD + Cis hexadec 7 enoyl CoA ⇌ FADH2 + Trans cis hexadeca 2 7 dienoyl CoA  (cytosol)

31. 3 hydroxyacyl CoA dehydratase  3 hydroxy  5Z  tetradecenyl CoA
   3-hydroxy-(5Z)-dodecenoyl-CoA ⇌ H2O + Trans cis tetradeca 2 5 dienoyl CoA  (cytosol)
   Genes: k141_1218_4 or k141_2362_2

32. Acyl CoA dehydrogenase  cis tetradec 5 enoyl CoA
   FAD + Cis tetradec 5 enoyl CoATetradecenoyl CoA n C141d5CoA ⇌ FADH2 + Trans cis tetradeca 2 5 dienoyl CoA  (cytosol)

33. 3 hydroxyacyl CoA dehydratase  3 hydroxy  9Z 12Z  octadec dienyl CoA
   S 3 hydroxy 9Z 12Z octadecedienyl CoA ⇌ H2O + Trans cis cis octadeca 2 9 12 trienoyl CoA  (cytosol)
   Genes: k141_1218_4 or k141_2362_2

34. Acyl CoA dehydrogenase  linoleic coenzyme A
   FAD + Linoleic coenzyme A ⇌ FADH2 + Trans cis cis octadeca 2 9 12 trienoyl CoA + 2 H+  (cytosol)

35. 3 hydroxyacyl CoA dehydratase  3 hydroxy  7Z 10Z  hexadec dienyl CoA
   3-hydroxy-(7Z,10Z)-hexadecadienoyl-CoA ⇌ H2O + Trans cis cis hexadeca 2 7 10 trienoyl CoA  (cytosol)
   Genes: k141_1218_4 or k141_2362_2

36. Acyl CoA dehydrogenase  cis cis hexadec 7 10 dienoyl CoA
   FAD + Cis cis hexadec 7 10 dienoyl CoA ⇌ FADH2 + Trans cis cis hexadeca 2 7 10 trienoyl CoA  (cytosol)

37. 3 hydroxyacyl CoA dehydratase  3 hydroxy  5Z 8Z  tetradec dienyl CoA
   S 3 hydroxy 5Z 8Z tetradecedienyl CoA ⇌ H2O + Trans cis cis tetradec 2 5 8 trienoyl CoA  (cytosol)
   Genes: k141_1218_4 or k141_2362_2

38. Acyl CoA dehydrogenase  cis cis tetradec 5 8 dienoyl CoA
   FAD + Cis cis tetradec 5 8 dienoyl CoA ⇌ FADH2 + Trans cis cis tetradec 2 5 8 trienoyl CoA  (cytosol)

39. 3 hydroxyacyl CoA dehydratase  3 hydroxy  6Z  dodedecenyl CoA
   S 3 hydroxy 6Z dodedecenyl CoA ⇌ Trans cis dodedec 2 6 dienoyl CoA + H2O  (cytosol)
   Genes: k141_1218_4 or k141_2362_2

40. 3 hydroxyacyl CoA dehydratase  3 hydroxy  4Z  decenyl CoA
   3 Hydroxy 4Z decenoyl CoA ⇌ 2 trans 4 cis decadienoyl CoA + H2O  (cytosol)
   Genes: k141_1218_4 or k141_2362_2

41. 2 4 dienoyl CoA reductase
   2 trans 4 cis decadienoyl CoA + H+ + NADPH → Trans-Dec-2-enoyl-CoA + NADP+  (cytosol)
   Genes: k141_1346_1

42. Acyl CoA dehydrogenase  4 cis decenoyl CoA
   4 cis decenoyl CoA + FAD + 2 H+ ⇌ 2 trans 4 cis decadienoyl CoA + FADH2  (cytosol)

43. Fatty acid  CoA ligase  tetradecenoate, EC 6.2.1.3
   ATP + CoA + Tetradecenoate (n-C14:1) → AMP + Diphosphate + Tetradecenoyl-CoA (n-C14:1CoA)  (cytosol)
   Genes: k141_1163_28 or k141_2606_73 or k141_2917_230

44. Fatty acid CoA ligase  octadecenoate transport via vectoral Co A coupling
   ATP [cytosol] + CoA [cytosol] + H+ [periplasm] + Vaccenic acid [periplasm] → AMP [cytosol] + H+ [cytosol] + Diphosphate [cytosol] + Vaccenyl coenzyme A [cytosol]
   Genes: k141_2606_73 or k141_285_53

45. Palmitoyl Coenzyme A Hydrolase
   H2O + Vaccenyl coenzyme A → CoA + H+ + Vaccenic acid  (cytosol)
   Genes: k141_2751_1

46. Fatty acid CoA ligase  linoleic acid transport via vectoral Co A coupling
   ATP [cytosol] + CoA [cytosol] + H+ [periplasm] + Linoleic acid (all cis C18:2) n-6 [periplasm] → AMP [cytosol] + H+ [cytosol] + Linoleic coenzyme A [cytosol] + Diphosphate [cytosol]
   Genes: k141_2606_73 or k141_285_53

47. Linoleoyl-CoA hydrolase (18:2(9Z,12Z)), EC 3.1.2.2
   H2O + Linoleic coenzyme A → CoA + H+ + Linoleic acid (all cis C18:2) n-6  (cytosol)
   Genes: k141_2751_1

48. Fatty acid  CoA ligase  hexanoate
   ATP + CoA + Hexanoate (n-C6:0) → AMP + Hexanoyl-CoA (n-C6:0CoA) + Diphosphate  (cytosol)
   Genes: k141_2606_73

49. Fatty acid  CoA ligase  nonanoic acid transport via vectoral Co A coupling
   ATP [cytosol] + CoA [cytosol] + H+ [periplasm] + Nonanoate [periplasm] → AMP [cytosol] + H+ [cytosol] + Nonanoyl CoA [cytosol] + Diphosphate [cytosol]
   Genes: k141_2606_73 or k141_285_53

50. Acyl CoA dehydrogenase  nonanoyl CoA
   FAD + Nonanoyl CoA ⇌ FADH2 + Nona 2 enoyl CoA + 2 H+  (cytosol)

51. 3 hydroxyacyl CoA dehydratase  3 hydroxynonanoyl CoA
   H2O + Nona 2 enoyl CoA ⇌ 3 Hydroxynonanoyl CoA  (cytosol)
   Genes: k141_1218_4 or k141_2362_2

52. 3 hydroxyacyl CoA dehydrogenase  3 oxononaryl CoA
   3 Hydroxynonanoyl CoA + NAD+ → 3 Oxononanoyl CoA + H+ + NADH  (cytosol)
   Genes: k141_1218_4

53. Acetyl CoA C acyltransferase  3 oxononaryl CoA
   3 Oxononanoyl CoA + CoA → Acetyl-CoA + Heptanoyl-COA  (cytosol)
   Genes: k141_2028_1 or k141_852_2

54. Acyl CoA dehydrogenase  heptanoyl CoA
   FAD + Heptanoyl-COA + 2 H+ ⇌ FADH2 + Hep 2 enoyl CoA  (cytosol)

55. 3 hydroxyacyl CoA dehydratase  3 hydroxyheptanoyl CoA
   H2O + Hep 2 enoyl CoA ⇌ 3 Hydroxyheptanoyl CoA  (cytosol)
   Genes: k141_1218_4 or k141_2362_2

56. 3 hydroxyacyl CoA dehydrogenase   3 oxoheptaryl CoA
   3 Hydroxyheptanoyl CoA + NAD+ → 3 oxoheptanoyl CoA + H+ + NADH  (cytosol)
   Genes: k141_1218_4

57. Acetyl CoA C acyltransferase  3 oxoheptaryl CoA
   3 oxoheptanoyl CoA + CoA → Acetyl-CoA + Pentanoyl-CoA  (cytosol)
   Genes: k141_2028_1 or k141_852_2

58. Fatty acid CoA thioesterase  pentanoate
   H2O + Pentanoyl-CoA → CoA + H+ + Pentanoate  (cytosol)
   Genes: k141_2751_1

59. Fatty acid  CoA ligase  pentanoate
   ATP + CoA + Pentanoate → AMP + Diphosphate + Pentanoyl-CoA  (cytosol)
   Genes: k141_2606_73

60. Fatty acid CoA thioesterase  heptanoate
   H2O + Heptanoyl-COA → CoA + H+ + Heptanoate  (cytosol)
   Genes: k141_2751_1

61. Acyl-CoA synthetase (7:0)
   ATP + CoA + Heptanoate → AMP + Heptanoyl-COA + Diphosphate  (cytosol)
   Genes: k141_2592_31 or k141_2606_73

62. Fatty acid CoA thioesterase  nonanoate
   H2O + Nonanoyl CoA → CoA + H+ + Nonanoate  (cytosol)
   Genes: k141_2751_1

63. Fatty acid  CoA ligase  nonanoic acid
   ATP + CoA + Nonanoate → AMP + Nonanoyl CoA + Diphosphate  (cytosol)
   Genes: k141_2606_73

64. Fatty acid  CoA ligase  Phenyl decanoate transport via vectoral Co A coupling
   ATP [cytosol] + CoA [cytosol] + H+ [periplasm] + 10 Phenyldecanoic acid [periplasm] → AMP [cytosol] + H+ [cytosol] + Phenyl Decanoyl CoA Phe C100CoA [cytosol] + Diphosphate [cytosol]
   Genes: k141_2606_73 or k141_285_53

65. Acyl CoA dehydrogenase  Phenyldecanoyl CoA
   FAD + Phenyl Decanoyl CoA Phe C100CoA + 2 H+ ⇌ FADH2 + Phenyl deca 2 enoyl CoA  (cytosol)

66. 3 hydroxyacyl CoA dehydratase  3 hydroxyphenyldecanoyl CoA
   H2O + Phenyl deca 2 enoyl CoA ⇌ 3 Hydroxyphenyldecanoyl CoA  (cytosol)
   Genes: k141_1218_4 or k141_2362_2

67. 3 hydroxyacyl CoA dehydrogenase  3 oxophenydecanoyl CoA
   3 Hydroxyphenyldecanoyl CoA + NAD+ → 3 Oxophenyldecanoyl CoA + H+ + NADH  (cytosol)
   Genes: k141_1218_4

68. Acetyl CoA C acyltransferase  3 oxophenyldecanoyl CoA
   3 Oxophenyldecanoyl CoA + CoA → Acetyl-CoA + Phenyl Octanoyl CoA Phe C80CoA  (cytosol)
   Genes: k141_2028_1

69. Acyl CoA dehydrogenase  Phenyloctanoyl CoA
   FAD + Phenyl Octanoyl CoA Phe C80CoA + 2 H+ ⇌ FADH2 + Phenyl octa 2 enoyl CoA  (cytosol)

70. 3 hydroxyacyl CoA dehydratase  3 hydroxyphenyloctanoyl CoA
   H2O + Phenyl octa 2 enoyl CoA ⇌ 3 Hydroxyphenyloctanoyl CoA  (cytosol)
   Genes: k141_1218_4 or k141_2362_2

71. 3 hydroxyacyl CoA dehydrogenase  3 oxophenyoctanoyl CoA
   3 Hydroxyphenyloctanoyl CoA + NAD+ → 3 Oxophenyloctanoyl CoA + H+ + NADH  (cytosol)
   Genes: k141_1218_4

72. Acetyl CoA C acyltransferase  3 oxophenyloctanoyl CoA
   3 Oxophenyloctanoyl CoA + CoA → Acetyl-CoA + Phenyl Hexanoyl CoA Phe C160CoA  (cytosol)
   Genes: k141_2028_1

73. Acyl CoA dehydrogenase  Phenylhexanoyl CoA
   FAD + Phenyl Hexanoyl CoA Phe C160CoA + 2 H+ ⇌ FADH2 + Phenyl hexa 2 enoyl CoA  (cytosol)

74. 3 hydroxyacyl CoA dehydratase  3 hydroxyphenylhexanoyl CoA
   H2O + Phenyl hexa 2 enoyl CoA ⇌ 3 Hydroxyphenylhexanoyl CoA  (cytosol)
   Genes: k141_1218_4 or k141_2362_2

75. 3 hydroxyacyl CoA dehydrogenase  3 oxophenyhexanoyl CoA
   3 Hydroxyphenylhexanoyl CoA + NAD+ → 3 Oxophenylhexanoyl CoA + H+ + NADH  (cytosol)
   Genes: k141_1218_4

76. Acetyl CoA C acyltransferase  3 oxophenylhexanoyl CoA
   3 Oxophenylhexanoyl CoA + CoA → Acetyl-CoA + 4 Phenyl butyryl CoA Phe C4CoA  (cytosol)
   Genes: k141_2028_1

77. Acyl CoA dehydrogenase  Phenylbutyryl CoA
   FAD + 4 Phenyl butyryl CoA Phe C4CoA + 2 H+ ⇌ FADH2 + 4 Phenyl but 2 enoyl CoA  (cytosol)

78. 3 hydroxyacyl CoA dehydratase  3 hydroxyphenylbutyryl CoA
   H2O + 4 Phenyl but 2 enoyl CoA ⇌ 3 Hydroxyphenylbutanoyl CoA  (cytosol)
   Genes: k141_1218_4 or k141_2362_2

79. 3 hydroxyacyl CoA dehydrogenase  3 oxophenybutyryl CoA
   3 Hydroxyphenylbutanoyl CoA + NAD+ → 3 Oxophenylbutanoyl CoA + H+ + NADH  (cytosol)
   Genes: k141_1218_4

80. Acetyl CoA C acyltransferase  3 oxophenylbutyryl CoA
   3 Oxophenylbutanoyl CoA + CoA → Acetyl-CoA + Phenylacetyl-CoA  (cytosol)
   Genes: k141_2028_1

81. Fatty acid  CoA ligase  Phenyl nonanoate transport via vectoral Co A coupling
   ATP [cytosol] + CoA [cytosol] + H+ [periplasm] + 9 Phenylnonanoic acid [periplasm] → AMP [cytosol] + H+ [cytosol] + Phenyl nonanoyl CoA Phe C90CoA [cytosol] + Diphosphate [cytosol]
   Genes: k141_2606_73 or k141_285_53

82. Acyl CoA dehydrogenase  Phenylnonanoyl CoA
   FAD + Phenyl nonanoyl CoA Phe C90CoA + 2 H+ ⇌ FADH2 + Phenyl nona 2 enoyl CoA  (cytosol)

83. 3 hydroxyacyl CoA dehydratase  3 hydroxyphenylnonanoyl CoA
   H2O + Phenyl nona 2 enoyl CoA ⇌ 3 Hydroxyphenylnonanoyl CoA  (cytosol)
   Genes: k141_1218_4 or k141_2362_2

84. 3 hydroxyacyl CoA dehydrogenase  3 oxophenynonanoyl CoA
   3 Hydroxyphenylnonanoyl CoA + NAD+ → 3 Oxophenylnonanoyl CoA + H+ + NADH  (cytosol)
   Genes: k141_1218_4

85. Acetyl CoA C acyltransferase  3 oxophenylnonanoyl CoA
   3 Oxophenylnonanoyl CoA + CoA → Acetyl-CoA + Phenyl Heptanoyl CoA Phe C70CoA  (cytosol)
   Genes: k141_2028_1

86. Acyl CoA dehydrogenase  Phenylheptanoyl CoA
   FAD + Phenyl Heptanoyl CoA Phe C70CoA + 2 H+ ⇌ FADH2 + Phenyl hepta 2 enoyl CoA  (cytosol)

87. 3 hydroxyacyl CoA dehydratase  3 hydroxyphenylheptanoyl CoA
   H2O + Phenyl hepta 2 enoyl CoA ⇌ 3 Hydroxyphenylheptanoyl CoA  (cytosol)
   Genes: k141_1218_4 or k141_2362_2

88. 3 hydroxyacyl CoA dehydrogenase  3 oxophenyheptanoyl CoA
   3 Hydroxyphenylheptanoyl CoA + NAD+ → 3 Oxophenylheptanoyl CoA + H+ + NADH  (cytosol)
   Genes: k141_1218_4

89. Acetyl CoA C acyltransferase  3 oxophenylheptanoyl CoA
   3 Oxophenylheptanoyl CoA + CoA → Acetyl-CoA + Phenyl Pentanoyl CoA Phe C50CoA  (cytosol)
   Genes: k141_2028_1

90. Acyl CoA dehydrogenase  Phenylpentanoyl CoA
   FAD + Phenyl Pentanoyl CoA Phe C50CoA + 2 H+ ⇌ FADH2 + Phenyl pent 2 enoyl CoA  (cytosol)

91. 3 hydroxyacyl CoA dehydratase  3 hydroxyphenylpentanoyl CoA
   H2O + Phenyl pent 2 enoyl CoA ⇌ 3 Hydroxyphenylpentanoyl CoA  (cytosol)
   Genes: k141_1218_4 or k141_2362_2

92. 3 hydroxyacyl CoA dehydrogenase  3 oxophenypentanoyl CoA
   3 Hydroxyphenylpentanoyl CoA + NAD+ → 3 Oxophenylpentanoyl CoA + H+ + NADH  (cytosol)
   Genes: k141_1218_4

93. Acetyl CoA C acyltransferase  3 oxophenylpentaoyl CoA
   3 Oxophenylpentanoyl CoA + CoA → Acetyl-CoA + 3 Phenyl propionyl CoA Phe C30 CoA  (cytosol)
   Genes: k141_2028_1

94. Acyl CoA dehydrogenase  Phenylpropionyl CoA
   FAD + 3 Phenyl propionyl CoA Phe C30 CoA + 2 H+ ⇌ Cinnamoyl CoA + FADH2  (cytosol)

95. Cinnamoyl CoA Hydrolase
   Cinnamoyl CoA + H2O → Trans-Cinnamate + CoA + H+  (cytosol)

96. 3 hydroxyacyl CoA dehydrogenase  3 oxo  11Z  octadecenyl CoA
   3 hydroxy 11Z octadecenyl CoA + NAD+ → 3 oxo 11Z octadecenyl CoA + H+ + NADH  (cytosol)
   Genes: k141_1218_4

97. Acetyl CoA C acyltransferase  cis hexadec 9 enoyl CoA
   3 oxo 11Z octadecenyl CoA + CoA → Acetyl-CoA + Hexadecenoyl-CoA (n-C16:1CoA)  (cytosol)
   Genes: k141_2028_1 or k141_852_2

98. 3 hydroxyacyl CoA dehydrogenase  3 oxo  9Z  hexadecenyl CoA
   S 3 hydroxy 9Z hexadecenyl CoA + NAD+ → 3 oxo 9Z hexadecenyl CoA + H+ + NADH  (cytosol)
   Genes: k141_1218_4

99. Acetyl CoA C acyltransferase  cis tetradec 7 enoyl CoA
   3 oxo 9Z hexadecenyl CoA + CoA → Acetyl-CoA + Tetradecenoyl-CoA (n-C14:1CoA)  (cytosol)
   Genes: k141_2028_1 or k141_852_2

100. 3 hydroxyacyl CoA dehydrogenase  3 oxo  7Z  tetradecenyl CoA
   S 3 hydroxy 7Z tetradecenyl CoA + NAD+ → 3 oxo 7Z tetradecenyl CoA + H+ + NADH  (cytosol)
   Genes: k141_1218_4

101. Acetyl CoA C acyltransferase  cis dodedec 5 enoyl CoA  C121d5
   3 oxo 7Z tetradecenyl CoA + CoA → Acetyl-CoA + Cis dodedec 5 enoyl CoA  (cytosol)
   Genes: k141_2028_1 or k141_852_2

102. 3 hydroxyacyl CoA dehydrogenase  3 oxo  5Z  dodedecenyl CoA
   S 3 hydroxy 5Z dodedecenyl CoA + NAD+ → 3 oxo 5Z dodedecenyl CoA + H+ + NADH  (cytosol)
   Genes: k141_1218_4

103. Acetyl CoA C acyltransferase  cis dec 3 enoyl CoA  C101d3
   3 oxo 5Z dodedecenyl CoA + CoA → Acetyl-CoA + 1-decanoyl-CoA  (cytosol)
   Genes: k141_2028_1 or k141_852_2

104. Decenyl coa cis trans isomerization  cis dec 3 enoyl CoA
   1-decanoyl-CoA → Trans-Dec-2-enoyl-CoA + H+  (cytosol)
   Genes: k141_1218_4

105. 3 hydroxyacyl CoA dehydrogenase  3 oxo  9Z  octadecenyl CoA
   S 3 hydroxy 9Z octadecenyl CoA + NAD+ → 3 oxo 9Z octadecenyl CoA + H+ + NADH  (cytosol)
   Genes: k141_1218_4

106. Acetyl CoA C acyltransferase  cis hexadec 7 enoyl CoA
   3 oxo 9Z octadecenyl CoA + CoA → Acetyl-CoA + Cis hexadec 7 enoyl CoA  (cytosol)
   Genes: k141_2028_1 or k141_852_2

107. 3 hydroxyacyl CoA dehydrogenase  3 oxo  7Z  hexadecenyl CoA
   S 3 hydroxy 7Z hexadecenyl CoA + NAD+ → 3 oxo 7Z hexadecenyl CoA + H+ + NADH  (cytosol)
   Genes: k141_1218_4

108. Acetyl CoA C acyltransferase  cis tetradec 5 enoyl CoA
   3 oxo 7Z hexadecenyl CoA + CoA → Acetyl-CoA + Cis tetradec 5 enoyl CoATetradecenoyl CoA n C141d5CoA  (cytosol)
   Genes: k141_2028_1 or k141_852_2

109. 3 hydroxyacyl CoA dehydrogenase  3 oxo  5Z  tetradecenyl CoA
   3-hydroxy-(5Z)-dodecenoyl-CoA + NAD+ → 3 oxo 5Z tetradecenyl CoA + H+ + NADH  (cytosol)
   Genes: k141_1218_4

110. Acetyl CoA C acyltransferase  cis dodedec 3 enoyl CoA  C121d3
   3 oxo 5Z tetradecenyl CoA + CoA → Acetyl-CoA + Cis dodedec 3 enoyl CoAdodedecenoyl CoA n C121d3CoA  (cytosol)
   Genes: k141_2028_1 or k141_852_2

111. Dodecenyl coa cis trans isomerization  cis dodec 3 enoyl CoA
   Cis dodedec 3 enoyl CoAdodedecenoyl CoA n C121d3CoA → Trans-Dodec-2-enoyl-CoA  (cytosol)
   Genes: k141_1218_4

112. 3 hydroxyacyl CoA dehydrogenase  3 oxo  9Z 12Z  octadec dienyl CoA
   S 3 hydroxy 9Z 12Z octadecedienyl CoA + NAD+ → 3 oxo 9Z 12Z octadec dienyl CoA + H+ + NADH  (cytosol)
   Genes: k141_1218_4

113. Acetyl CoA C acyltransferase  cis cis hexadec 7 10 dienoyl CoA
   3 oxo 9Z 12Z octadec dienyl CoA + CoA → Acetyl-CoA + Cis cis hexadec 7 10 dienoyl CoA  (cytosol)
   Genes: k141_2028_1 or k141_852_2

114. 3 hydroxyacyl CoA dehydrogenase  3 oxo  7Z 10Z  hexadec dienyl CoA
   3-hydroxy-(7Z,10Z)-hexadecadienoyl-CoA + NAD+ → 3-oxo-(7Z,10Z)-hexadecadienoyl-CoA + H+ + NADH  (cytosol)
   Genes: k141_1218_4

115. Acetyl CoA C acyltransferase  cis cis tetradec 5 8 dienoyl CoA
   3-oxo-(7Z,10Z)-hexadecadienoyl-CoA + CoA → Acetyl-CoA + Cis cis tetradec 5 8 dienoyl CoA  (cytosol)
   Genes: k141_2028_1 or k141_852_2

116. 3 hydroxyacyl CoA dehydrogenase  3 oxo  5Z 8Z  tetradec dienyl CoA
   S 3 hydroxy 5Z 8Z tetradecedienyl CoA + NAD+ → 3 oxo 5Z 8Z tetradec dienyl CoA + H+ + NADH  (cytosol)
   Genes: k141_1218_4

117. Acetyl CoA C acyltransferase  cis cis dodedec 3 6 dienoyl CoA
   3 oxo 5Z 8Z tetradec dienyl CoA + CoA → Acetyl-CoA + Cis cis dodedec 3 6 dienoyl CoA  (cytosol)
   Genes: k141_2028_1 or k141_852_2

118. Cis trans isomerization  cis trans isomerization  3Z 6Z dodec dienoyl CoA
   Cis cis dodedec 3 6 dienoyl CoA → Trans cis dodedec 2 6 dienoyl CoA  (cytosol)
   Genes: k141_1218_4

119. 3 hydroxyacyl CoA dehydrogenase  3 oxo  6Z  dodedecenyl CoA
   S 3 hydroxy 6Z dodedecenyl CoA + NAD+ → 3 oxo 6Z dodedecenyl CoA + H+ + NADH  (cytosol)
   Genes: k141_1218_4

120. Acetyl CoA C acyltransferase  4 cis decenoyl CoA
   3 oxo 6Z dodedecenyl CoA + CoA → Acetyl-CoA + 4 cis decenoyl CoA  (cytosol)
   Genes: k141_2028_1 or k141_852_2

121. 3 hydroxyacyl CoA dehydrogenase  3 oxo  4Z  decenyl CoA
   3 Hydroxy 4Z decenoyl CoA + NAD+ → 3 oxo 4Z decenoyl CoA + H+ + NADH  (cytosol)
   Genes: k141_1218_4

122. Malonyl-CoA Decarboxylase cytoplasmic, EC 4.1.1.9
   H+ + Malonyl CoA → Acetyl-CoA + CO2  (cytosol)
   Genes: k141_1750_103

Genes: k141_1218_4, k141_1346_1, k141_2362_2, k141_2751_1, k141_1163_28, k141_2606_73, k141_2917_230, k141_285_53, k141_2592_31, k141_1754_59, k141_216_18, k141_2028_1, k141_852_2, k141_1750_103